Lactobacillus gasseri strain 497_LGAS (Tjmoutinho/Lactobacillus): Purine metabolism
Organism: Lactobacillus gasseri
43 reactions and 32 genes.
The model file names no subsystems; reactions are grouped by the subsystem or pathway that their identifiers have in BiGG, VMH, KEGG or MetaCyc, so a group may be only a fragment of its pathway.

reaction | equation | compartment | EC | gene rule | PMID
rxn00062_c: ATP phosphohydrolase (protein-secreting) | H2O + ATP -> ADP + Phosphate + H+ | cytosol | 3.6.1.15, 3.6.1.3, 3.6.1.5 | 1596__SBML_DOTSBML_DOT__peg.893 | -
rxn00242_c: guanosine-3',5'-bis(diphosphate) 3'-diphosphohydrolase | H2O + Guanosine 3',5'-bis(diphosphate) -> PPi + GDP | cytosol | 3.1.7.2 | 1596__SBML_DOTSBML_DOT__peg.119 | -
rxn00097_c: ATP:AMP phosphotransferase | ATP + AMP + H+ <-> 2 ADP | cytosol | 2.7.4.3 | 1596__SBML_DOTSBML_DOT__peg.1250 | -
rxn05234_c: 2'-Deoxyguanosine 5'-triphosphate:oxydized-thioredoxin 2'-oxidoreductase | GTP + trdrd -> H2O + dGTP + trdox | cytosol | 1.17.4.2 | 1596__SBML_DOTSBML_DOT__peg.1715 | -
rxn00132_c: Adenosine 5'-monophosphate phosphohydrolase | H2O + AMP -> Phosphate + Adenosine | cytosol | 3.1.3.5 | 1596__SBML_DOTSBML_DOT__peg.514 | -
rxn00927_c: Adenosine ribohydrolase | H2O + Adenosine <-> D-Ribose + Adenine | cytosol | 3.2.2.1, 3.2.2.7, 3.2.2.8 | 1596__SBML_DOTSBML_DOT__peg.163 | -
rxn01545_c: Xanthosine ribohydrolase | H2O + Xanthosine <-> D-Ribose + XAN | cytosol | 3.2.2.1, 3.2.2.8 | 1596__SBML_DOTSBML_DOT__peg.163 | -
rxn01299_c: Inosine ribohydrolase | H2O + Inosine <-> D-Ribose + HYXN | cytosol | 3.2.2.1, 3.2.2.2, 3.2.2.8 | 1596__SBML_DOTSBML_DOT__peg.163 | -
rxn01226_c: Guanosine ribohydrolase | H2O + Guanosine <-> D-Ribose + Guanine | cytosol | 3.2.2.1, 3.2.2.8 | 1596__SBML_DOTSBML_DOT__peg.163 | -
rxn00915_c: GMP:diphosphate 5-phospho-alpha-D-ribosyltransferase | PRPP + Guanine -> PPi + H+ + GMP | cytosol | 2.4.2.22, 2.4.2.7, 2.4.2.8 | 1596__SBML_DOTSBML_DOT__peg.1120 or 1596__SBML_DOTSBML_DOT__peg.262 | -
rxn00837_c: inosine-5'-phosphate:NADP+ oxidoreductase (aminating) | NADPH + 2 H+ + GMP -> NADP + NH3 + IMP | cytosol | 1.6.6.8, 1.7.1.7 | 1596__SBML_DOTSBML_DOT__peg.2033 or 1596__SBML_DOTSBML_DOT__peg.2034 | -
rxn00838_c: IMP:L-aspartate ligase (GDP-forming) | GTP + L-Aspartate + IMP -> Phosphate + GDP + 2 H+ + Adenylosuccinate | cytosol | 6.3.4.4 | 1596__SBML_DOTSBML_DOT__peg.2035 | -
rxn00800_c: N6-(1,2-dicarboxyethyl)AMP AMP-lyase (fumarate-forming) | Adenylosuccinate <-> AMP + Fumarate | cytosol | 4.3.2.2 | 1596__SBML_DOTSBML_DOT__peg.2036 or 1596__SBML_DOTSBML_DOT__peg.2036 | -
rxn03136_c: 1-(5'-Phosphoribosyl)-5-amino-4-(N-succinocarboxamide)-imidazole AMP-lyase | SAICAR <-> H+ + Fumarate + AICAR | cytosol | 4.3.2.2 | 1596__SBML_DOTSBML_DOT__peg.2036 or 1596__SBML_DOTSBML_DOT__peg.2036 | -
rxn00831_c: Inosine 5'-monophosphate phosphohydrolase | H2O + IMP -> Phosphate + Inosine | cytosol | 3.1.3.5, 3.1.3.99 | 1596__SBML_DOTSBML_DOT__peg.514 | -
rxn00834_c: IMP:NAD+ oxidoreductase | H2O + NAD + IMP <-> NADH + H+ + XMP | cytosol | 1.1.1.205 | 1596__SBML_DOTSBML_DOT__peg.1809 | -
rxn01961_c: Xanthosine 5'-phosphate phosphohydrolase | H2O + XMP -> Phosphate + Xanthosine | cytosol | 3.1.3.5 | 1596__SBML_DOTSBML_DOT__peg.514 | -
rxn00917_c: Xanthosine-5'-phosphate:L-glutamine amido-ligase (AMP-forming) | H2O + ATP + L-Glutamine + XMP -> PPi + AMP + L-Glutamate + 3 H+ + GMP | cytosol | 6.3.5.2 | - | -
rxn00913_c: Guanosine 5'-monophosphate phosphohydrolase | H2O + GMP -> Phosphate + Guanosine | cytosol | 3.1.3.5 | 1596__SBML_DOTSBML_DOT__peg.514 | -
rxn00239_c: ATP:GMP phosphotransferase | ATP + H+ + GMP <-> ADP + GDP | cytosol | 2.7.4.8 | 1596__SBML_DOTSBML_DOT__peg.21 or 1596__SBML_DOTSBML_DOT__peg.21 | -
rxn01225_c: Guanine aminohydrolase | H2O + H+ + Guanine -> NH3 + XAN | cytosol | 3.5.4.3 | 1596__SBML_DOTSBML_DOT__peg.1438 | -
rxn01544_c: XMP:pyrophosphate phosphoribosyltransferase | PRPP + XAN -> PPi + H+ + XMP | cytosol | 2.4.2.22, 2.4.2.8 | (1596__SBML_DOTSBML_DOT__peg.1120 or 1596__SBML_DOTSBML_DOT__peg.262) or (1596__SBML_DOTSBML_DOT__peg.787 or 1596__SBML_DOTSBML_DOT__peg.788) | -
rxn00836_c: IMP:diphosphate phospho-D-ribosyltransferase | PRPP + HYXN -> PPi + H+ + IMP | cytosol | 2.4.2.8 | 1596__SBML_DOTSBML_DOT__peg.1120 or 1596__SBML_DOTSBML_DOT__peg.262 | -
rxn00926_c: Adenine aminohydrolase | H2O + H+ + Adenine -> NH3 + HYXN | cytosol | 3.5.4.2 | 1596__SBML_DOTSBML_DOT__peg.1850 | -
rxn00139_c: AMP:diphosphate phospho-D-ribosyltransferase | PRPP + Adenine -> PPi + AMP + H+ | cytosol | 2.4.2.7, 2.4.2.8 | 1596__SBML_DOTSBML_DOT__peg.90 | -
rxn00134_c: ATP:adenosine 5'-phosphotransferase | ATP + Adenosine <-> ADP + AMP + H+ | cytosol | 2.7.1.20, 2.7.1.74 | 1596__SBML_DOTSBML_DOT__peg.1429 | -
rxn01137_c: Adenosine aminohydrolase | H2O + H+ + Adenosine -> NH3 + Inosine | cytosol | 3.5.4.4 | 1596__SBML_DOTSBML_DOT__peg.1438 | -
rxn00775_c: ADPribose ribophosphohydrolase | H2O + ADPribose -> AMP + 2 H+ + ribose-5-phosphate | cytosol | 3.6.1.-, 3.6.1.13, 3.6.1.21 | 1596__SBML_DOTSBML_DOT__peg.1535 or 1596__SBML_DOTSBML_DOT__peg.642 | -
rxn05231_c: 2'-Deoxyadenosine 5'-diphosphate:oxidized-thioredoxin 2'-oxidoreductase | ADP + trdrd -> H2O + dADP + trdox | cytosol | 1.17.4.1 | (1596__SBML_DOTSBML_DOT__peg.1919 or 1596__SBML_DOTSBML_DOT__peg.920) and 1596__SBML_DOTSBML_DOT__peg.1918 and 1596__SBML_DOTSBML_DOT__peg.1920 | -
rxn01127_c: ATP:dAMP phosphotransferase | ATP + H+ + dAMP <-> ADP + dADP | cytosol | 2.7.4.11, 2.7.4.3 | 1596__SBML_DOTSBML_DOT__peg.1250 | -
rxn00303_c: ATP:GTP 3'-diphosphotransferase | ATP + GTP <-> AMP + 2 H+ + Guanosine 5'-triphosphate,3'-diphosphate | cytosol | 2.7.6.5 | 1596__SBML_DOTSBML_DOT__peg.119 or (1596__SBML_DOTSBML_DOT__peg.1491 or 1596__SBML_DOTSBML_DOT__peg.278) | -
rxn02521_c: 2',3'-Cyclic AMP 3'-nucleotidohydrolase | H2O + 2',3'-Cyclic AMP -> H+ + 3'-AMP | cytosol | 3.1.4.16 | 1596__SBML_DOTSBML_DOT__peg.171 | -
rxn03483_c: 2',3'-Cyclic GMP 3'-nucleotidohydrolase | H2O + 2',3'-Cyclic GMP -> H+ + Gp | cytosol | 3.1.4.16 | 1596__SBML_DOTSBML_DOT__peg.171 | -
rxn05233_c: 2'-Deoxyguanosine 5'-diphosphate:oxidized-thioredoxin 2'-oxidoreductase | GDP + trdrd -> H2O + dGDP + trdox | cytosol | 1.17.4.1 | (1596__SBML_DOTSBML_DOT__peg.1919 or 1596__SBML_DOTSBML_DOT__peg.920) and 1596__SBML_DOTSBML_DOT__peg.1918 and 1596__SBML_DOTSBML_DOT__peg.1920 | -
rxn01509_c: ATP:(d)GMP phosphotransferase | ATP + H+ + dGMP <-> ADP + dGDP | cytosol | 2.7.4.12, 2.7.4.8 | 1596__SBML_DOTSBML_DOT__peg.21 or 1596__SBML_DOTSBML_DOT__peg.21 | -
rxn04453_c: 5-Hydroxyisourate amidohydrolase | H2O + 5-Hydroxyisourate -> H+ + 5-Hydroxy-2-oxo-4-ureido-2,5-dihydro-1H-imidazole-5-carboxylate | cytosol | 3.5.2.17 | 1596__SBML_DOTSBML_DOT__peg.468 | -
rxn04457_c: rxn04457 | 5-Hydroxy-2-oxo-4-ureido-2,5-dihydro-1H-imidazole-5-carboxylate -> CO2 + (R)-Allantoin | cytosol | - | - | -
rxn05232_c: 2'-Deoxyadenosine 5'-triphosphate:oxydized-thioredoxin 2'-oxidoreductase | ATP + trdrd -> H2O + dATP + trdox | cytosol | 1.17.4.2 | 1596__SBML_DOTSBML_DOT__peg.1715 | -
rxn01445_c: 2'-Deoxyguanosine 5'-monophosphate phosphohydrolase | H2O + dGMP -> Phosphate + Deoxyguanosine | cytosol | 3.1.3.5 | 1596__SBML_DOTSBML_DOT__peg.514 | -
rxn01444_c: ATP:deoxyguanosine 5'-phosphotransferase | ATP + Deoxyguanosine <-> ADP + H+ + dGMP | cytosol | 2.7.1.113 | ((1596__SBML_DOTSBML_DOT__peg.1045 or 1596__SBML_DOTSBML_DOT__peg.1046) and (1596__SBML_DOTSBML_DOT__peg.1045 or 1596__SBML_DOTSBML_DOT__peg.1046)) or (1596__SBML_DOTSBML_DOT__peg.1045 or 1596__SBML_DOTSBML_DOT__peg.1046) | -
rxn01508_c: ATP:deoxyadenosine 5'-phosphotransferase | ATP + Deoxyadenosine <-> ADP + H+ + dAMP | cytosol | 2.7.1.76 | (1596__SBML_DOTSBML_DOT__peg.1045 or 1596__SBML_DOTSBML_DOT__peg.1046) and (1596__SBML_DOTSBML_DOT__peg.1045 or 1596__SBML_DOTSBML_DOT__peg.1046) | -
rxn01507_c: 2'-Deoxyadenosine 5'-monophosphate phosphohydrolase | H2O + dAMP -> Phosphate + Deoxyadenosine | cytosol | 3.1.3.5 | 1596__SBML_DOTSBML_DOT__peg.514 | -
rxn01858_c: Deoxyadenosine aminohydrolase | H2O + H+ + Deoxyadenosine -> NH3 + Deoxyinosine | cytosol | 3.5.4.4 | 1596__SBML_DOTSBML_DOT__peg.1438 | -